A KEGG organism pathway
Organism: Salmonella enterica subsp. enterica serovar Typhimurium 138736 (Prokaryotes > Bacteria > Enterobacteria > Salmonella)
Derived from the reference map by orthology, which does not show that the pathway is active here.

Interactions and regulation (reference wiring, genes placed by orthology)
* CY43_13015 [ptsI] activates CY43_13010 [ptsH]/CY43_16960 [ptsH]/CY43_19600 [ptsH] by phosphorylation.
* CY43_13010 [ptsH]/CY43_16960 [ptsH]/CY43_19600 [ptsH] activates the complex of CY43_13020 [crr] + CY43_06130 [ptsG], CY43_03715 [nagE], CY43_13020 [crr], CY43_13705 [scrA], the complex of CY43_06685 [celB] + CY43_06680 [celA] + CY43_06690 [celC], CY43_19125 [mtlA], the complex of CY43_09350 [manZ] + CY43_09345 [manY] + CY43_03170 [manXa]/CY43_09340 [manX], the complex of srlE/CY43_14380 [srlE] + CY43_14375 [srlB]/CY43_14810 [srlB] + srlA/CY43_14370 [srlA], the complex of CY43_08235 [gatB]/CY43_16975 [gatB]/CY43_19620 [gatB] + gatC/CY43_08240 [gatC]/CY43_16980 [gatC] + CY43_08250 [gatA]/CY43_16970 [gatA]/CY43_19625 [gatA], the complex of CY43_04725 [ulaA]/CY43_12535 [ulaA]/CY43_22850 [ulaA] + CY43_12545 [ulaC]/CY43_22860 [ulaC] + CY43_04730 [ulaB]/CY43_12540 [ulaB]/CY43_22855 [ulaB], the complex of CY43_19560 [dgaB] + CY43_19565 [dgaA] + CY43_19550 [dgaD] + CY43_19555 [dgaC], the complex of CY43_03155 [gfrD]/CY43_23620 [gfrD] + CY43_03160 [gfrC]/CY43_23615 [gfrC] + CY43_03165 [gfrB]/CY43_23610 [gfrB] + CY43_23605 [gfrA] and CY43_14410 [ptsG] by phosphorylation.
* The complex of CY43_13020 [crr] + CY43_06130 [ptsG] is linked to D-Glucose 6-phosphate (relation type not given).
* The complex of CY43_09350 [manZ] + CY43_09345 [manY] + CY43_03170 [manXa]/CY43_09340 [manX] is linked to D-Mannose 6-phosphate (relation type not given).
* CY43_14410 [ptsG] is linked to D-Glucose 6-phosphate (relation type not given).
* CY43_03715 [nagE] is linked to N-Acetyl-D-glucosamine 6-phosphate (relation type not given).
* CY43_13020 [crr] is linked to Maltose 6'-phosphate/D-Glucose 6-phosphate (relation type not given).
* The complex of CY43_03155 [gfrD]/CY43_23620 [gfrD] + CY43_03160 [gfrC]/CY43_23615 [gfrC] + CY43_03165 [gfrB]/CY43_23610 [gfrB] + CY43_23605 [gfrA] is linked to Fructoselysine 6-phosphate/Glucoselysine-6-phosphate (relation type not given).
* CY43_13705 [scrA] is linked to Sucrose 6-phosphate (relation type not given).
* CY43_13020 [crr] is linked to Arbutin 6-phosphate/Salicin 6-phosphate/6-Phospho-beta-D-glucosyl-(1,4)-D-glucose (relation type not given).
* CY43_13020 [crr] is linked to N-Acetylmuramic acid 6-phosphate (relation type not given).
* CY43_13020 [crr] is linked to alpha,alpha'-Trehalose 6-phosphate (relation type not given).
* The complex of CY43_19560 [dgaB] + CY43_19565 [dgaA] + CY43_19550 [dgaD] + CY43_19555 [dgaC] is linked to D-Glucosaminate-6-phosphate (relation type not given).
* The complex of CY43_08235 [gatB]/CY43_16975 [gatB]/CY43_19620 [gatB] + gatC/CY43_08240 [gatC]/CY43_16980 [gatC] + CY43_08250 [gatA]/CY43_16970 [gatA]/CY43_19625 [gatA] is linked to Galactitol 1-phosphate (relation type not given).
* The complex of srlE/CY43_14380 [srlE] + CY43_14375 [srlB]/CY43_14810 [srlB] + srlA/CY43_14370 [srlA] is linked to Sorbitol 6-phosphate (relation type not given).
* CY43_19125 [mtlA] is linked to D-Mannitol 1-phosphate (relation type not given).
* The complex of CY43_04725 [ulaA]/CY43_12535 [ulaA]/CY43_22850 [ulaA] + CY43_12545 [ulaC]/CY43_22860 [ulaC] + CY43_04730 [ulaB]/CY43_12540 [ulaB]/CY43_22855 [ulaB] is linked to L-Ascorbate 6-phosphate (relation type not given).
* The complex of CY43_06685 [celB] + CY43_06680 [celA] + CY43_06690 [celC] is linked to N,N'-Diacetylchitobiose 6'-phosphate/6-Phospho-beta-D-glucosyl-(1,4)-D-glucose (relation type not given).
* CY43_13015 [ptsI] activates CY43_11855 [fruB] group (CY43_11855 [fruB], CY43_13010 [ptsH], CY43_16960 [ptsH], CY43_19600 [ptsH]) by phosphorylation.
* CY43_11855 [fruB] group activates CY43_11845 [fruA]/CY43_16955 [fruA]/CY43_20220 [fruA] by phosphorylation.
* D-Glucose is linked to the complex of CY43_13020 [crr] + CY43_06130 [ptsG] (relation type not given).
* D-Mannose is linked to the complex of CY43_09350 [manZ] + CY43_09345 [manY] + CY43_03170 [manXa]/CY43_09340 [manX] (relation type not given).
* fruK is linked to beta-D-Fructose 1,6-bisphosphate (relation type not given).
* N-Acetyl-D-glucosamine is linked to CY43_03715 [nagE] (relation type not given).
* Maltose/D-Glucose is linked to CY43_13020 [crr] (relation type not given).
* D-Glucose/D-Glucoside is linked to CY43_14410 [ptsG] (relation type not given).
* Fructoselysine/Glucoselysine is linked to the complex of CY43_03155 [gfrD]/CY43_23620 [gfrD] + CY43_03160 [gfrC]/CY43_23615 [gfrC] + CY43_03165 [gfrB]/CY43_23610 [gfrB] + CY43_23605 [gfrA] (relation type not given).
* CY43_15660 [ptsP] activates CY43_17310 [ptsO] by phosphorylation.
* CY43_17310 [ptsO] activates CY43_17300 [ptsN] by phosphorylation.
* Sucrose is linked to CY43_13705 [scrA] (relation type not given).
* Arbutin/Salicin/Cellobiose is linked to CY43_13020 [crr] (relation type not given).
* Nitrogen is linked to CY43_17300 [ptsN] (relation type not given).
* alpha,alpha-Trehalose is linked to CY43_13020 [crr] (relation type not given).
* N-Acetylmuramate is linked to CY43_13020 [crr] (relation type not given).
* D-Sorbitol is linked to the complex of srlE/CY43_14380 [srlE] + CY43_14375 [srlB]/CY43_14810 [srlB] + srlA/CY43_14370 [srlA] (relation type not given).
* Galactitol is linked to the complex of CY43_08235 [gatB]/CY43_16975 [gatB]/CY43_19620 [gatB] + gatC/CY43_08240 [gatC]/CY43_16980 [gatC] + CY43_08250 [gatA]/CY43_16970 [gatA]/CY43_19625 [gatA] (relation type not given).
* 2-Amino-2-deoxy-D-gluconate is linked to the complex of CY43_19560 [dgaB] + CY43_19565 [dgaA] + CY43_19550 [dgaD] + CY43_19555 [dgaC] (relation type not given).
* Mannitol is linked to CY43_19125 [mtlA] (relation type not given).
* Ascorbate is linked to the complex of CY43_04725 [ulaA]/CY43_12535 [ulaA]/CY43_22850 [ulaA] + CY43_12545 [ulaC]/CY43_22860 [ulaC] + CY43_04730 [ulaB]/CY43_12540 [ulaB]/CY43_22855 [ulaB] (relation type not given).
* Cellobiose/Chitobiose is linked to the complex of CY43_06685 [celB] + CY43_06680 [celA] + CY43_06690 [celC] (relation type not given).

Genes
* CY43_13015: phosphoenolpyruvate-protein phosphotransferase [K08483; EC 2.7.3.9]
* CY43_13010: PTS sugar transporter [K02784]
* CY43_16960: PTS fructose transporter subunit IIA [K02784]
* CY43_19600: PTS sugar transporter [K02784]
* CY43_14410: PTS glucose transporter subunit IIABC [K20118; EC 2.7.1.199]
* CY43_13020: PTS system glucose-specific transporter subunit IIA [K02777; EC 2.7.1.-]
* CY43_06130: PTS glucose-specific subunit IIBC [K02779; EC 2.7.1.199]
* CY43_03715: PTS N-acetyl glucosamine transporter subunits IIABC [K02804; EC 2.7.1.193]
* CY43_13705: PTS sugar transporter subunit IIC [K02810; EC 2.7.1.211]
* CY43_19125: PTS system mannitol-specific transporter subunit IICBA [K02800; EC 2.7.1.197]
* CY43_06690: PTS system N,N'-diacetylchitobiose-specific transporter subunit IIA [K02759; EC 2.7.1.196, 2.7.1.205]
* CY43_06680: PTS system N,N'-diacetylchitobiose-specific transporter subunit IIB [K02760; EC 2.7.1.196, 2.7.1.205]
* CY43_06685: PTS system N,N'-diacetylchitobiose-specific transporter subunit IIC [K02761]
* CY43_03170: PTS mannose transporter subunit IIAB [K02793; EC 2.7.1.191]
* CY43_09340: PTS mannose transporter subunit IIAB [K02794; EC 2.7.1.191]
* CY43_09345: PTS mannose transporter subunit IIC [K02795]
* CY43_09350: PTS mannose transporter subunit IID [K02796]
* CY43_23605: PTS sugar transporter [K19506; EC 2.7.1.-]
* CY43_03165: PTS mannose transporter subunit IIAB [K19507; EC 2.7.1.-]
* CY43_23610: PTS sugar transporter [K19507; EC 2.7.1.-]
* CY43_03160: PTS mannose transporter subunit IICD [K19508]
* CY43_23615: PTS sugar transporter [K19508]
* CY43_03155: PTS mannose transporter subunit IID [K19509]
* CY43_23620: PTS mannose transporter subunit IID [K19509]
* CY43_19565: PTS fructose transporter subunit IIA [K17464; EC 2.7.1.203]
* CY43_19560: PTS sugar transporter [K17465; EC 2.7.1.203]
* CY43_19555: PTS sorbose transporter subunit IIC [K17466]
* CY43_19550: PTS fructose transporter subunit IID [K17467]
* CY43_14375: PTS sorbitol transporter [K02781; EC 2.7.1.198]
* CY43_14810: PTS system glucitol/sorbitol-specific transporter subunit IIA [K02781; EC 2.7.1.198]
* CY43_14380: PTS sorbitol transporter subunit IIB [K02782; EC 2.7.1.198]
* srlE (CY43_14805): PTS system glucitol/sorbitol-specific transporter subunit IIB [K02782; EC 2.7.1.198]
* CY43_14370: PTS sorbitol transporter subunit IIC [K02783]
* srlA (CY43_14800): PTS system glucitol/sorbitol-specific transporter subunit IIC [K02783]
* CY43_08250: PTS sugar transporter subunit IIA [K02773; EC 2.7.1.200]
* CY43_16970: PTS system galactitol-specific transporter subunit IIA [K02773; EC 2.7.1.200]
* CY43_19625: PTS suar transporter subunit IIA [K02773; EC 2.7.1.200]
* CY43_08235: PTS sugar transporter subunit IIB [K02774; EC 2.7.1.200]
* CY43_16975: PTS system galactitol-specific transporter subunit IIB [K02774; EC 2.7.1.200]
* CY43_19620: PTS sugar transporter subunit IIB [K02774; EC 2.7.1.200]
* CY43_08240: permase [K02775]
* CY43_16980: PTS galactitol transporter subunit IIC [K02775]
* gatC (CY43_19615): PTS system galactitol-specific transporter subunit IIC [K02775]
* CY43_12545: PTS ascorbate transporter subunit IIA [K02821; EC 2.7.1.194]
* CY43_22860: PTS ascorbate-specific transporter subunit IIA [K02821; EC 2.7.1.194]
* CY43_04730: PTS sugar transporter IIB [K02822; EC 2.7.1.194]
* CY43_12540: PTS mannitol transporter subunit IIB [K02822; EC 2.7.1.194]
* CY43_22855: PTS system L-ascorbate-specific transporter subunit IIB [K02822; EC 2.7.1.194]
* CY43_04725: PTS ascorbate transporter subunit IIC [K03475]
* CY43_12535: PTS ascorbate transporter subunit IIC [K03475]
* CY43_22850: PTS ascorbate transporter subunit IIC [K03475]
* CY43_11855: bifunctional PTS system fructose-specific transporter subunit IIA/HPr protein [K11183; EC 2.7.1.202]
* CY43_11845: PTS system fructose-specific transporter subunits IIBC [K02770; EC 2.7.1.202]
* CY43_16955: PTS fructose transporter subunit IIC [K02770; EC 2.7.1.202]
* CY43_20220: PTS fructose transporter subunit IIBC [K02770; EC 2.7.1.202]
* fruK (CY43_11850): 1-phosphofructokinase [K00882; EC 2.7.1.56]
* CY43_15660: phosphoenolpyruvate-protein phosphotransferase [K08484; EC 2.7.3.9]
* CY43_17310: phosphohistidinoprotein-hexose phosphotransferase [K08485]
* CY43_17300: PTS system nitrogen regulatory protein IIA(Ntr) [K02806; EC 2.7.1.-]

This pathway is Phosphotransferase system (PTS) - Salmonella enterica subsp. enterica serovar Typhimurium 138736.
KEGG pathway seni02060
Class: Environmental Information Processing > Membrane transport

The phosphoenolpyruvate (PEP)-dependent phosphotransferase system (PTS) is a major mechanism used by bacteria for uptake of carbohydrates, particularly hexoses, hexitols, and disaccharides, where the source of energy is from PEP. The PTS consists of two general components, enzyme I (EI) and histidine phosphocarrier protein (HPr), and of membrane-bound sugar specific permeases (enzymes II). Each enzyme II (EII) complex consists of one or two hydrophobic integral membrane domains (domains C and D) and two hydrophilic domains (domains A and B). EII complexes may exist as distinct proteins or as a single multidomain protein. The PTS catalyzes the uptake of carbohydrates and their conversion into their respective phosphoesters during transport. There are four successive phosphoryl transfers in the PTS. Initial autophosphorylation of EI, using PEP as a substrate, is followed by transfer of the phosphoryl group from EI to HPr. EIIA catalyzes the self-phosphoryl transfer from HPr after which the phosphoryl group is transferred to histidine or cysteine residues of EIIB. The sugar is transported through the membrane-bound EIIC and is phosphorylated by the appropriate sugar-specific EIIB.
